One subsystem of AGORA2 Escherichia coli AD30, a genome-scale metabolic model of Escherichia coli AD30, version 2.01: 4 reactions and 6 genes.

reaction | equation | compartment | EC | gene rule | PMID
Adenine Phosphoribosyltransferase | Adenine + 5-Phospho-alpha-D-ribose 1-diphosphate => AMP + Diphosphate | cytosol | 2.4.2.7, 2.4.2.8 | WP_000127356.1 or ECAD30_RS04540 | -
Guanine Phosphoribosyltransferase | Guanine + 5-Phospho-alpha-D-ribose 1-diphosphate => GMP + Diphosphate | cytosol | 2.4.2.22, 2.4.2.7, 2.4.2.8 | ECAD30_RS16720 or ECAD30_RS12160 | -
Hypoxanthine Phosphoribosyltransferase (Hypoxanthine) | Hypoxanthine + 5-Phospho-alpha-D-ribose 1-diphosphate => IMP + Diphosphate | cytosol | 2.4.2.8 | ECAD30_RS16720 | -
uracil phosphoribosyltransferase | 5-Phospho-alpha-D-ribose 1-diphosphate + uracil => Diphosphate + UMP | cytosol | 2.4.2.9 | unknown gene and (WP_001295473.1 or ECAD30_RS19095) | -

Subsystem: Nucleotide salvage pathway